Biotin metabolism - Thermotoga sp. 2812B
KEGG pathway thq00780
Organism: Thermotoga sp. 2812B (Prokaryotes > Bacteria > Thermotogota > Thermotoga)
The steps and any description are KEGG's general ones. This genome's genes are matched to them by orthology.
Class: Metabolism > Metabolism of cofactors and vitamins

Biotin (vitamin H or vitamin B7) is the essential cofactor of biotin-dependent carboxylases, such as pyruvate carboxylase and acetyl-CoA carboxylase. Mammals cannot synthesize biotin, while in bacteria, fungi, and plants it is synthesized from pimelate thioester through different pathways. In E. coli and many organisms, pimelate thioester is derived from malonyl-ACP. The pathway starts with the methylation to malonyl-ACP methyl ester, followed by the fatty acid chain elongation cycle to form pimeloyl-ACP methyl ester, which is then demethylated to form pimeloyl-ACP. Pimeloyl-ACP is converted to biotin through the final four steps in the biotin bicyclic ring assembly, which are conserved among biotin-producing organisms. In B. subtilis, biotin is derived from pimeloyl-ACP formed by oxidative cleavage of long-chain acyl-ACPs. Some bacteria synthesize biotin from pimeloyl-CoA derived from pimelate. Biotin is covalently attached to biotin-dependent carboxylase by biotin protein ligase, also known as holocarboxylase synthase in mammals, to form an active holocarboxylase. After degradation of the biotinylated carboxylase into biocytin, it is further degraded by biotinidase to release free biotin, which is recycled in holocarboxylase synthesis. Biotin is catabolized by beta-oxidation of the valeric acid side chain or oxidation of sulfur in the heterocyclic ring.

Pimeloyl-ACP biosynthesis, BioC-BioH pathway, malonyl-ACP => pimeloyl-ACP (module M00572, partly present):
Step 1: Malonyl-[acyl-carrier protein] => Malonyl-[acp] methyl ester. Reaction R09543. No gene is listed for this step.
Step 2: Malonyl-[acp] methyl ester => 3-Ketoglutaryl-[acp] methyl ester. Malonyl-[acp] methyl ester + Malonyl-[acyl-carrier protein] <=> 3-Ketoglutaryl-[acp] methyl ester + CO2 + Acyl-carrier protein (R10115, EC 2.3.1.179). Catalysed by 3-oxoacyl-[acyl-carrier-protein] synthase II: T2812B_00640.
Step 3: 3-Ketoglutaryl-[acp] methyl ester => 3-Hydroxyglutaryl-[acp] methyl ester. 3-Ketoglutaryl-[acp] methyl ester + NADPH + H+ <=> 3-Hydroxyglutaryl-[acp] methyl ester + NADP+ (R10116, EC 1.1.1.100). Catalysed by 3-oxoacyl-[acyl-carrier protein] reductase: T2812B_08150, T2812B_05530.
Step 4: 3-Hydroxyglutaryl-[acp] methyl ester => Enoylglutaryl-[acp] methyl ester. 3-Hydroxyglutaryl-[acp] methyl ester <=> Enoylglutaryl-[acp] methyl ester + H2O (R10117, EC 4.2.1.59). Catalysed by 3-hydroxyacyl-[acyl-carrier-protein] dehydratase: fabZ (T2812B_00645).
Step 5: Enoylglutaryl-[acp] methyl ester => Glutaryl-[acp] methyl ester. Reaction R10118. No gene is listed for this step.
Step 6: Glutaryl-[acp] methyl ester => 3-Ketopimeloyl-[acp] methyl ester. Glutaryl-[acp] methyl ester + Malonyl-[acyl-carrier protein] <=> 3-Ketopimeloyl-[acp] methyl ester + CO2 + Acyl-carrier protein (R10119, EC 2.3.1.179). Catalysed by 3-oxoacyl-[acyl-carrier-protein] synthase II: T2812B_00640.
Step 7: 3-Ketopimeloyl-[acp] methyl ester => 3-Hydroxypimeloyl-[acp] methyl ester. 3-Ketopimeloyl-[acp] methyl ester + NADPH + H+ <=> 3-Hydroxypimeloyl-[acp] methyl ester + NADP+ (R10120, EC 1.1.1.100). Catalysed by 3-oxoacyl-[acyl-carrier protein] reductase: T2812B_08150, T2812B_05530.
Step 8: 3-Hydroxypimeloyl-[acp] methyl ester => Enoylpimeloyl-[acp] methyl ester. 3-Hydroxypimeloyl-[acp] methyl ester <=> Enoylpimeloyl-[acp] methyl ester + H2O (R10121, EC 4.2.1.59). Catalysed by 3-hydroxyacyl-[acyl-carrier-protein] dehydratase: fabZ.
Step 9: Enoylpimeloyl-[acp] methyl ester => Pimeloyl-[acyl-carrier protein] methyl ester. Reaction R10122. No gene is listed for this step.
Step 10: Pimeloyl-[acyl-carrier protein] methyl ester => Pimeloyl-[acyl-carrier protein]. Reaction R09725. No gene is listed for this step.

Further reactions:
- Dethiobiotin => Biotin. Dethiobiotin + Sulfur donor + 2 S-Adenosyl-L-methionine + 2 e- + 2 H+ <=> Biotin + 2 L-Methionine + 2 5'-Deoxyadenosine (R01078, EC 2.8.1.6). Catalysed by biotin synthase: T2812B_07695.
- Biotin => Biotinyl-5'-AMP. ATP + Biotin <=> Diphosphate + Biotinyl-5'-AMP (R01074, EC 6.3.4.15). Catalysed by BirA family transcriptional regulator, biotin operon repressor / biotin---[acetyl-CoA-carboxylase] ligase: T2812B_03680.
- Biotinyl-5'-AMP => Holo-[carboxylase]. Biotinyl-5'-AMP + Apo-[carboxylase] <=> AMP + Holo-[carboxylase] (R05145, EC 6.3.4.15). Catalysed by BirA family transcriptional regulator, biotin operon repressor / biotin---[acetyl-CoA-carboxylase] ligase: T2812B_03680.
